Metabolic pathways - Mycobacterium tuberculosis HKBS1 (part 8 of 8)
KEGG pathway mtq01100
Organism: Mycobacterium tuberculosis HKBS1 (Prokaryotes > Bacteria > Actinomycetota > Mycobacterium)
Genes are placed on KEGG's reference pathway by orthology. The organism may not use every step.

Further reactions:
sn-Glycerol 3-phosphate <=> Glycerone phosphate. sn-Glycerol 3-phosphate + NADP+ <=> Glycerone phosphate + NADPH + H+ (R00844, EC 1.1.1.94). Catalysed by glycerol-3-phosphate dehydrogenase (NAD(P)+): HKBS1_0588, gpdA2.
sn-Glycerol 3-phosphate <=> Glycerol. ATP + Glycerol <=> ADP + sn-Glycerol 3-phosphate (R00847, EC 2.7.1.30). Catalysed by glycerol kinase: glpK (HKBS1_3914).
sn-Glycerol 3-phosphate <=> Glycerone phosphate. sn-Glycerol 3-phosphate + FAD <=> Glycerone phosphate + FADH2 (R00848, EC 1.1.5.3). Catalysed by glycerol-3-phosphate dehydrogenase: glpD1 (HKBS1_2379), glpD2 (HKBS1_3490).
Acylglycerone phosphate <=> O-Alkylglycerone phosphate. Acylglycerone phosphate + Long-chain alcohol <=> O-Alkylglycerone phosphate + Long-chain acid anion (R04311, EC 2.5.1.26). Catalysed by alkyldihydroxyacetonephosphate synthase: HKBS1_2381, agpS (HKBS1_3275).
1,2-Diacyl-sn-glycerol <=> Phosphatidate. ATP + 1,2-Diacyl-sn-glycerol <=> ADP + Phosphatidate (R02240, EC 2.7.1.107). Catalysed by diacylglycerol kinase (ATP): HKBS1_2382.
N-Acetyl-D-glucosamine 6-phosphate <=> D-Glucosamine 6-phosphate. N-Acetyl-D-glucosamine 6-phosphate + H2O <=> D-Glucosamine 6-phosphate + Acetate (R02059, EC 3.5.1.25). Catalysed by N-acetylglucosamine-6-phosphate deacetylase: nagA (HKBS1_3528).
cis-4-Hydroxy-D-proline <=> 1-Pyrroline-4-hydroxy-2-carboxylate. cis-4-Hydroxy-D-proline + Oxygen <=> 1-Pyrroline-4-hydroxy-2-carboxylate + Hydrogen peroxide (R04221, EC 1.4.3.3). Catalysed by D-amino-acid oxidase: aao.
CDP-diacylglycerol <=> Phosphatidylglycerophosphate. CDP-diacylglycerol + sn-Glycerol 3-phosphate <=> CMP + Phosphatidylglycerophosphate (R01801, EC 2.7.8.5). Catalysed by CDP-diacylglycerol---glycerol-3-phosphate 3-phosphatidyltransferase: pgsA3 (HKBS1_2897).
CDP-diacylglycerol + Phosphatidylglycerol <=> Cardiolipin. Phosphatidylglycerol + CDP-diacylglycerol <=> Cardiolipin + CMP (R02030, EC 2.7.8.41). Catalysed by cardiolipin synthase (CMP-forming): pgsA2 (HKBS1_1915).
D-Glucose 6-phosphate <=> D-Glucose. ATP + D-Glucose <=> ADP + D-Glucose 6-phosphate (R00299, EC 2.7.1.2). Catalysed by glucokinase: HKBS1_0682.
D-Glucose 6-phosphate <=> D-Fructose 6-phosphate (R00771, EC 5.3.1.9). Catalysed by glucose-6-phosphate isomerase: pgi.
D-Glucose 6-phosphate <=> 1D-myo-Inositol 3-phosphate (R07324, EC 5.5.1.4). Catalysed by myo-inositol-1-phosphate synthase: ino1 (HKBS1_0051).
D-Ornithine <=> 5-Amino-2-oxopentanoic acid. D-Ornithine + H2O + Oxygen <=> 5-Amino-2-oxopentanoic acid + Ammonia + Hydrogen peroxide (R02457, EC 1.4.3.3). Catalysed by D-amino-acid oxidase: aao.
Glutathione <=> Cys-Gly. Glutathione + H2O <=> Cys-Gly + L-Glutamate (R00494, EC 3.4.19.13). Catalysed by gamma-glutamyltranspeptidase / glutathione hydrolase: ggtA (HKBS1_0812), ggtB (HKBS1_2532).
Cys-Gly <=> Glycine + L-Cysteine. Cys-Gly + H2O <=> L-Cysteine + Glycine (R00899, EC 3.4.11.1, 3.4.11.2). Catalysed by leucyl aminopeptidase: pepB (HKBS1_2339); aminopeptidase N: pepN (HKBS1_2612).
Glutathione <=> (5-L-Glutamyl)-L-amino acid. Glutathione + L-Amino acid <=> Cys-Gly + (5-L-Glutamyl)-L-amino acid (R01262, EC 2.3.2.2). Catalysed by gamma-glutamyltranspeptidase / glutathione hydrolase: ggtA, ggtB.
R-S-Glutathione <=> R-S-Cysteinylglycine. R-S-Glutathione + H2O <=> R-S-Cysteinylglycine + L-Glutamate (R03916, EC 2.3.2.2). Catalysed by gamma-glutamyltranspeptidase / glutathione hydrolase: ggtA, ggtB.
R-S-Cysteinylglycine <=> S-Substituted L-cysteine. R-S-Cysteinylglycine + H2O <=> S-Substituted L-cysteine + Glycine (R04951, EC 3.4.11.1, 3.4.11.2). Catalysed by leucyl aminopeptidase: pepB; aminopeptidase N: pepN.
L-Fuculose 1-phosphate <=> Glycerone phosphate. L-Fuculose 1-phosphate <=> Glycerone phosphate + (S)-Lactaldehyde (R02262, EC 4.1.2.17). Catalysed by L-fuculose-phosphate aldolase: fucA.
Nitroalkane <=> Nitrite. Ethylnitronate + Oxygen + Reduced FMN <=> Acetaldehyde + Nitrite + FMN + H2O (R00025, EC 1.13.12.16). Catalysed by nitronate monooxygenase: HKBS1_0026, HKBS1_2933.
Peptide <=> L-Proline. Peptide + H2O <=> L-Proline + Peptide (R00135, EC 3.4.11.5). Catalysed by proline iminopeptidase: pip (HKBS1_0882).
L-Asparagine <=> L-Aspartate. L-Asparagine + H2O <=> L-Aspartate + Ammonia (R00485, EC 3.5.1.1). Catalysed by L-asparaginase: ansA (HKBS1_1643).
L-Asparagine <=> L-Aspartate. ATP + L-Aspartate + L-Glutamine + H2O <=> AMP + Diphosphate + L-Asparagine + L-Glutamate (R00578, EC 6.3.5.4). Catalysed by asparagine synthase (glutamine-hydrolysing): asnB (HKBS1_2327).
ITP <=> IMP. ITP + H2O <=> IMP + Diphosphate (R00720, EC 3.6.1.66). Catalysed by XTP/dITP diphosphohydrolase: HKBS1_1429; nucleoside triphosphate diphosphatase: mazG.
ITP <=> IDP. ATP + IDP <=> ADP + ITP (R00722, EC 2.7.4.6). Catalysed by nucleoside-diphosphate kinase: ndk.
Ethanol <=> Acetaldehyde. Ethanol + NADP+ <=> Acetaldehyde + NADPH + H+ (R00746, EC 1.1.1.2). Catalysed by alcohol dehydrogenase (NADP+): adhC (HKBS1_3211).
Ethanol <=> Acetaldehyde. Ethanol + NAD+ <=> Acetaldehyde + NADH + H+ (R00754, EC 1.1.1.1). Catalysed by alcohol dehydrogenase: adh; S-(hydroxymethyl)glutathione dehydrogenase / alcohol dehydrogenase: adhB; alcohol dehydrogenase, propanol-preferring: adhA.
D-Ribose <=> D-Ribose 5-phosphate. ATP + D-Ribose <=> ADP + D-Ribose 5-phosphate (R01051, EC 2.7.1.15). Catalysed by ribokinase: rbsK (HKBS1_2581).
Butanal <=> Butanoyl-CoA. Butanal + CoA + NAD+ <=> Butanoyl-CoA + NADH + H+ (R01172, EC 1.2.1.10). Catalysed by acetaldehyde dehydrogenase: HKBS1_3748.
O-Acetyl-L-homoserine <=> L-Homocysteine. O-Acetyl-L-homoserine + Hydrogen sulfide <=> L-Homocysteine + Acetate (R01287, EC 2.5.1.49). Catalysed by O-acetylhomoserine (thiol)-lyase: metC.
Cob(I)alamin <=> Cobamide coenzyme. ATP + Cob(I)alamin <=> Triphosphate + Cobamide coenzyme (R01492, EC 2.5.1.17). Catalysed by cob(I)alamin adenosyltransferase: HKBS1_1399; cob(I)alamin adenosyltransferase: cobO.
Pyridoxal <=> Pyridoxamine. Pyridoxamine + H2O + Oxygen <=> Pyridoxal + Ammonia + Hydrogen peroxide (R01710, EC 1.4.3.5). Catalysed by pyridoxamine 5'-phosphate oxidase: pdxH.
Pyridoxal <=> Pyridoxine. Pyridoxine + Oxygen <=> Pyridoxal + Hydrogen peroxide (R01711, EC 1.4.3.5). Catalysed by pyridoxamine 5'-phosphate oxidase: pdxH.
(R)-S-Lactoylglutathione <=> (R)-Lactate. (R)-S-Lactoylglutathione + H2O <=> Glutathione + (R)-Lactate (R01736, EC 3.1.2.6). Catalysed by hydroxyacylglutathione hydrolase: HKBS1_2730.
O-Acetyl-L-homoserine <=> L-Homoserine. Acetyl-CoA + L-Homoserine <=> CoA + O-Acetyl-L-homoserine (R01776, EC 2.3.1.31). Catalysed by homoserine O-acetyltransferase/O-succinyltransferase: metX.
O-Acetyl-L-homoserine <=> L-Homocysteine. O-Acetyl-L-homoserine + Thiosulfate + Thioredoxin + H+ <=> L-Homocysteine + Sulfite + Thioredoxin disulfide + Acetate (R02026). Catalysed by cystathionine gamma-synthase: metB; O-acetylhomoserine (thiol)-lyase: metC.
Imidazole-4-acetaldehyde <=> Imidazole-4-acetate. Imidazole-4-acetaldehyde + NAD+ + H2O <=> Imidazole-4-acetate + NADH + H+ (R04065, EC 1.2.1.3). Catalysed by aldehyde dehydrogenase (NAD+): HKBS1_0158, HKBS1_0239, aldA.
N-Methylhistamine <=> Methylimidazole acetaldehyde. N-Methylhistamine + H2O + Oxygen <=> Methylimidazole acetaldehyde + Ammonia + Hydrogen peroxide (R04674, EC 1.4.3.4). Catalysed by monoamine oxidase: aofH.
Nicotinamide-beta-riboside <=> Nicotinamide. Nicotinamide-beta-riboside + Orthophosphate <=> Nicotinamide + alpha-D-Ribose 1-phosphate (R02294, EC 2.4.2.1). Catalysed by purine-nucleoside phosphorylase: deoD.
Nicotinamide D-ribonucleotide <=> NAD+. NAD+ + H2O <=> AMP + Nicotinamide D-ribonucleotide (R00103, EC 3.6.1.22, 3.6.1.9). Catalysed by NAD+ diphosphatase: nudC; nucleoside triphosphate diphosphatase: mazG.
Nicotinamide D-ribonucleotide <=> NAD+. ATP + Nicotinamide D-ribonucleotide <=> Diphosphate + NAD+ (R00137, EC 2.7.7.1, 2.7.7.18). Catalysed by nicotinate-nucleotide adenylyltransferase: nadD; HTH-type transcriptional regulator, transcriptional repressor of NAD biosynthesis genes: nadR.
Nicotinamide-beta-riboside <=> Nicotinamide D-ribonucleotide. ATP + Nicotinamide-beta-riboside <=> ADP + Nicotinamide D-ribonucleotide (R02324, EC 2.7.1.22). Catalysed by HTH-type transcriptional regulator, transcriptional repressor of NAD biosynthesis genes: nadR.
Deoxycytidine <=> Deoxyuridine. Deoxycytidine + H2O <=> Deoxyuridine + Ammonia (R02485, EC 3.5.4.5). Catalysed by cytidine deaminase: cdd.
Deoxyuridine <=> Uracil. Deoxyuridine + Orthophosphate <=> Uracil + 2-Deoxy-D-ribose 1-phosphate (R02484, EC 2.4.2.4, 2.4.2.1). Catalysed by thymidine phosphorylase: deoA; purine-nucleoside phosphorylase: deoD.
beta-D-Fructose 6-phosphate <=> alpha-D-Glucose 6-phosphate. alpha-D-Glucose 6-phosphate <=> beta-D-Fructose 6-phosphate (R02740, EC 5.3.1.9). Catalysed by glucose-6-phosphate isomerase: pgi.
2-Deoxy-D-ribose 5-phosphate <=> D-Glyceraldehyde 3-phosphate. 2-Deoxy-D-ribose 5-phosphate <=> D-Glyceraldehyde 3-phosphate + Acetaldehyde (R01066, EC 4.1.2.4). Catalysed by deoxyribose-phosphate aldolase: deoC (HKBS1_0498).
2-Deoxy-D-ribose 5-phosphate <=> Deoxyribose. 2-Deoxy-D-ribose 5-phosphate + ADP <=> Deoxyribose + ATP (R02750, EC 2.7.1.15). Catalysed by ribokinase: rbsK.
3-Oxoacyl-[acyl-carrier protein] <=> (3R)-3-Hydroxyacyl-[acyl-carrier protein]. (3R)-3-Hydroxyacyl-[acyl-carrier protein] + NADP+ <=> 3-Oxoacyl-[acyl-carrier protein] + NADPH + H+ (R02767, EC 1.1.1.100). Catalysed by 3-oxoacyl-[acyl-carrier protein] reductase: fabG4, fabG2.
UDP-N-acetylmuramoyl-L-alanine <=> UDP-N-acetylmuramoyl-L-alanyl-D-glutamate. ATP + UDP-N-acetylmuramoyl-L-alanine + D-Glutamate <=> ADP + Orthophosphate + UDP-N-acetylmuramoyl-L-alanyl-D-glutamate (R02783, EC 6.3.2.9). Catalysed by UDP-N-acetylmuramoylalanine--D-glutamate ligase: murD (HKBS1_2281).
UDP-N-acetylmuramoyl-L-alanyl-gamma-D-glutamyl-L-lysine <=> UDPMurNAc(oyl-L-Ala-D-gamma-Glu-L-Lys-D-Ala-D-Ala). ATP + UDP-N-acetylmuramoyl-L-alanyl-gamma-D-glutamyl-L-lysine + D-Alanyl-D-alanine <=> ADP + Orthophosphate + UDPMurNAc(oyl-L-Ala-D-gamma-Glu-L-Lys-D-Ala-D-Ala) (R04573, EC 6.3.2.10). Catalysed by UDP-N-acetylmuramoyl-tripeptide--D-alanyl-D-alanine ligase: murF.
UDPMurNAc(oyl-L-Ala-D-gamma-Glu-L-Lys-D-Ala-D-Ala) <=> MurAc(oyl-L-Ala-D-gamma-Glu-L-Lys-D-Ala-D-Ala)-diphospho-undecaprenol. UDPMurNAc(oyl-L-Ala-D-gamma-Glu-L-Lys-D-Ala-D-Ala) + di-trans,poly-cis-Undecaprenyl phosphate <=> UMP + MurAc(oyl-L-Ala-D-gamma-Glu-L-Lys-D-Ala-D-Ala)-diphospho-undecaprenol (R05629, EC 2.7.8.13). Catalysed by phospho-N-acetylmuramoyl-pentapeptide-transferase: mraY.
MurAc(oyl-L-Ala-D-gamma-Glu-L-Lys-D-Ala-D-Ala)-diphospho-undecaprenol <=> Undecaprenyl-diphospho-N-acetylmuramoyl-(N-acetylglucosamine)-L-alanyl-gamma-D-glutamyl-L-lysyl-D-alanyl-D-alanine. MurAc(oyl-L-Ala-D-gamma-Glu-L-Lys-D-Ala-D-Ala)-diphospho-undecaprenol + UDP-N-acetyl-alpha-D-glucosamine <=> Undecaprenyl-diphospho-N-acetylmuramoyl-(N-acetylglucosamine)-L-alanyl-gamma-D-glutamyl-L-lysyl-D-alanyl-D-alanine + UDP (R05662, EC 2.4.1.227). Catalysed by UDP-N-acetylglucosamine--N-acetylmuramyl-(pentapeptide) pyrophosphoryl-undecaprenol N-acetylglucosamine transferase: murG.
Undecaprenyl-diphospho-N-acetylmuramoyl-(N-acetylglucosamine)-L-alanyl-gamma-D-glutamyl-L-lysyl-D-alanyl-D-alanine <=> Undecaprenyl-diphospho-N-acetylmuramoyl-(N-acetylglucosamine)-L-alanyl-D-isoglutaminyl-L-lysyl-D-alanyl-D-alanine. ATP + Undecaprenyl-diphospho-N-acetylmuramoyl-(N-acetylglucosamine)-L-alanyl-gamma-D-glutamyl-L-lysyl-D-alanyl-D-alanine + Ammonia <=> ADP + Orthophosphate + Undecaprenyl-diphospho-N-acetylmuramoyl-(N-acetylglucosamine)-L-alanyl-D-isoglutaminyl-L-lysyl-D-alanyl-D-alanine (R05030, EC 6.3.5.13). Catalysed by lipid II isoglutaminyl synthase (glutamine-hydrolysing): cobQ2 (HKBS1_3932); lipid II isoglutaminyl synthase (glutamine-hydrolysing): HKBS1_3931.
XTP <=> Xanthosine 5'-phosphate. XTP + H2O <=> Xanthosine 5'-phosphate + Diphosphate (R02720, EC 3.6.1.66). Catalysed by XTP/dITP diphosphohydrolase: HKBS1_1429.
5-Hydroxyindoleacetaldehyde <=> Serotonin. Serotonin + H2O + Oxygen <=> 5-Hydroxyindoleacetaldehyde + Ammonia + Hydrogen peroxide (R02908, EC 1.4.3.4). Catalysed by monoamine oxidase: aofH.
Pantetheine <=> Pantetheine 4'-phosphate. ATP + Pantetheine <=> ADP + Pantetheine 4'-phosphate (R02971, EC 2.7.1.33). Catalysed by type I pantothenate kinase: coaA; type III pantothenate kinase: HKBS1_3813.
UDP-N-acetylmuramoyl-L-alanine <=> UDP-N-acetylmuramate. ATP + UDP-N-acetylmuramate + L-Alanine <=> ADP + Orthophosphate + UDP-N-acetylmuramoyl-L-alanine (R03193, EC 6.3.2.8). Catalysed by UDP-N-acetylmuramate--alanine ligase: murC (HKBS1_2278).
O-Acetyl-L-homoserine <=> L-Cystathionine. O-Acetyl-L-homoserine + L-Cysteine <=> L-Cystathionine + Acetate (R03217, EC 2.5.1.48). Catalysed by cystathionine gamma-synthase: metB.
4-Trimethylammoniobutanal <=> 4-Trimethylammoniobutanoate. 4-Trimethylammoniobutanal + NAD+ + H2O <=> 4-Trimethylammoniobutanoate + NADH + H+ (R03283, EC 1.2.1.3). Catalysed by aldehyde dehydrogenase (NAD+): HKBS1_0158, HKBS1_0239, aldA.
2-Carboxy-2,5-dihydro-5-oxofuran-2-acetate <=> 2-Oxo-2,3-dihydrofuran-5-acetate. 2-Carboxy-2,5-dihydro-5-oxofuran-2-acetate <=> 2-Oxo-2,3-dihydrofuran-5-acetate + CO2 (R03470, EC 4.1.1.44). Catalysed by 4-carboxymuconolactone decarboxylase: cmd (HKBS1_0810).
Carbamate <=> Carbamoyl phosphate. ATP + Carbamate <=> ADP + Carbamoyl phosphate (R01395, EC 6.3.5.5). Catalysed by carbamoyl-phosphate synthase large subunit: carB; carbamoyl-phosphate synthase small subunit: carA.
D-Allose 6-phosphate <=> D-Allulose 6-phosphate (R09030, EC 5.3.1.6). Catalysed by ribose 5-phosphate isomerase B: HKBS1_2610.
L-Selenocysteine <=> L-Alanine + Hydrogen selenide. L-Selenocysteine + Reduced acceptor <=> Hydrogen selenide + L-Alanine + Acceptor (R03599, EC 4.4.1.16). Catalysed by cysteine desulfurase / selenocysteine lyase: csd (HKBS1_1562).
Aminoacetone <=> Methylglyoxal. Aminoacetone + H2O + Oxygen <=> Methylglyoxal + Ammonia + Hydrogen peroxide (R02529, EC 1.4.3.4). Catalysed by monoamine oxidase: aofH.
Glutaminyl-tRNA <=> L-Glutamyl-tRNA(Gln). Glutaminyl-tRNA + L-Glutamate + Orthophosphate + ADP <=> L-Glutamyl-tRNA(Gln) + L-Glutamine + ATP + H2O (R03905, EC 6.3.5.7). Catalysed by aspartyl-tRNA(Asn)/glutamyl-tRNA(Gln) amidotransferase subunit A: gatA (HKBS1_3170); aspartyl-tRNA(Asn)/glutamyl-tRNA(Gln) amidotransferase subunit B: gatB (HKBS1_3168); aspartyl-tRNA(Asn)/glutamyl-tRNA(Gln) amidotransferase subunit C: gatC (HKBS1_3171).
3-Hydroxyisovaleryl-CoA <=> 3-Methylcrotonyl-CoA. 3-Hydroxyisovaleryl-CoA <=> 3-Methylcrotonyl-CoA + H2O (R04137, EC 4.2.1.17). Catalysed by enoyl-CoA hydratase: echA8, echA12, echA14, echA17; 3-hydroxyacyl-CoA dehydrogenase / enoyl-CoA hydratase / 3-hydroxybutyryl-CoA epimerase: fadB.
(2S,3S)-3-Hydroxy-2-methylbutanoyl-CoA <=> 2-Methylacetoacetyl-CoA. (2S,3S)-3-Hydroxy-2-methylbutanoyl-CoA + NAD+ <=> 2-Methylacetoacetyl-CoA + NADH + H+ (R04203, EC 1.1.1.35). Catalysed by 3-hydroxyacyl-CoA dehydrogenase / enoyl-CoA hydratase / 3-hydroxybutyryl-CoA epimerase: fadB.
(2S,3S)-3-Hydroxy-2-methylbutanoyl-CoA <=> 2-Methylbut-2-enoyl-CoA. (2S,3S)-3-Hydroxy-2-methylbutanoyl-CoA <=> 2-Methylbut-2-enoyl-CoA + H2O (R04204, EC 4.2.1.17). Catalysed by enoyl-CoA hydratase: echA8, echA12, echA14, echA17; 3-hydroxyacyl-CoA dehydrogenase / enoyl-CoA hydratase / 3-hydroxybutyryl-CoA epimerase: fadB.
2-Methylbut-2-enoyl-CoA <=> (S)-2-Methylbutanoyl-CoA. (S)-2-Methylbutanoyl-CoA + Acceptor <=> 2-Methylbut-2-enoyl-CoA + Reduced acceptor (R03172, EC 1.3.8.5, 1.3.8.7). Catalysed by acyl-CoA dehydrogenase: fadE1, fadE2, fadE4, fadE13, fadE23; short-chain 2-methylacyl-CoA dehydrogenase: fadE19.
O-1-Alk-1-enyl-2-acyl-sn-glycero-3-phosphoethanolamine <=> 1-Alkenyl-2-acylglycerol. O-1-Alk-1-enyl-2-acyl-sn-glycero-3-phosphoethanolamine + H2O <=> 1-Alkenyl-2-acylglycerol + Ethanolamine phosphate (R07381, EC 3.1.4.3). Catalysed by phospholipase C: plcC, plcB, plcA.
Cortolone <=> Tetrahydrocortisone. Cortolone + NAD+ <=> Tetrahydrocortisone + NADH + H+ (R04831, EC 1.1.1.53). Catalysed by 3alpha(or 20beta)-hydroxysteroid dehydrogenase: fabG3 (HKBS1_2113).
Cortol <=> Urocortisol. Cortol + NAD+ <=> Urocortisol + NADH + H+ (R04834, EC 1.1.1.53). Catalysed by 3alpha(or 20beta)-hydroxysteroid dehydrogenase: fabG3.
Pregnanediol <=> Pregnanolone. Pregnanediol + NAD+ <=> Pregnanolone + NADH + H+ (R04847, EC 1.1.1.53). Catalysed by 3alpha(or 20beta)-hydroxysteroid dehydrogenase: fabG3.
Phenylpropanoate <=> cis-3-(Carboxy-ethyl)-3,5-cyclo-hexadiene-1,2-diol. Phenylpropanoate + Oxygen + NADH + H+ <=> cis-3-(Carboxy-ethyl)-3,5-cyclo-hexadiene-1,2-diol + NAD+ (R06782, EC 1.14.12.19). Catalysed by 3-phenylpropionate/trans-cinnamate dioxygenase ferredoxin reductase component: HKBS1_1962.
5-Hydroxyindoleacetaldehyde <=> 5-Hydroxyindoleacetate. 5-Hydroxyindoleacetaldehyde + NAD+ + H2O <=> 5-Hydroxyindoleacetate + H+ + NADH (R04903, EC 1.2.1.3). Catalysed by aldehyde dehydrogenase (NAD+): HKBS1_0158, HKBS1_0239, aldA.
5-Hydroxykynurenamine <=> 4,6-Dihydroxyquinoline. 5-Hydroxykynurenamine + H2O + Oxygen <=> 4,6-Dihydroxyquinoline + Ammonia + Hydrogen peroxide + H2O (R04908, EC 1.4.3.4). Catalysed by monoamine oxidase: aofH.
L-Selenocysteine <=> L-Selenocystathionine. O-Phosphorylhomoserine + L-Selenocysteine <=> L-Selenocystathionine + Orthophosphate (R04944, EC 2.5.1.48). Catalysed by cystathionine gamma-synthase: metB.
L-Selenocystathionine <=> Selenohomocysteine. L-Selenocystathionine + H2O <=> Selenohomocysteine + Ammonia + Pyruvate (R04941, EC 4.4.1.13). Catalysed by cysteine-S-conjugate beta-lyase: HKBS1_0080, HKBS1_2420.
Selenohomocysteine <=> L-Selenomethionine. Selenohomocysteine + 5-Methyltetrahydropteroyltri-L-glutamate <=> L-Selenomethionine + Tetrahydropteroyltri-L-glutamate (R09365, EC 2.1.1.13, 2.1.1.14). Catalysed by 5-methyltetrahydrofolate--homocysteine methyltransferase: metH; 5-methyltetrahydropteroyltriglutamate--homocysteine methyltransferase: HKBS1_1202.
L-Selenomethionine <=> Selenomethionyl-tRNA(Met). ATP + L-Selenomethionine + tRNA(Met) <=> AMP + Diphosphate + Selenomethionyl-tRNA(Met) (R04773, EC 6.1.1.10). Catalysed by methionyl-tRNA synthetase: metS (HKBS1_1061).
L-Selenocysteine <=> L-Selenocystathionine. O-Succinyl-L-homoserine + L-Selenocysteine <=> L-Selenocystathionine + Succinate (R04946, EC 2.5.1.48). Catalysed by cystathionine gamma-synthase: metB.
trans-3-Chloroacrylic acid <=> trans-3-Chloroallyl aldehyde. trans-3-Chloroallyl aldehyde + H2O <=> trans-3-Chloroacrylic acid + 2 H+ (R05237, EC 1.2.1.3). Catalysed by aldehyde dehydrogenase (NAD+): HKBS1_0158, HKBS1_0239, aldA.
trans-3-Chloroallyl aldehyde <=> trans-3-Chloro-2-propene-1-ol. trans-3-Chloro-2-propene-1-ol + NAD+ <=> trans-3-Chloroallyl aldehyde + NADH + H+ (R05233, EC 1.1.1.1). Catalysed by alcohol dehydrogenase: adh; S-(hydroxymethyl)glutathione dehydrogenase / alcohol dehydrogenase: adhB; alcohol dehydrogenase, propanol-preferring: adhA.
trans-3-Chloro-2-propene-1-ol <=> trans-1,3-Dichloropropene. trans-1,3-Dichloropropene + H2O <=> trans-3-Chloro-2-propene-1-ol + Hydrochloric acid (R05367, EC 3.8.1.5). Catalysed by haloalkane dehalogenase: HKBS1_1926, HKBS1_2422, dhaA (HKBS1_2728).
cis-3-Chloroacrylic acid <=> cis-3-Chloroallyl aldehyde. cis-3-Chloroallyl aldehyde + H2O <=> cis-3-Chloroacrylic acid + 2 H+ (R05238, EC 1.2.1.3). Catalysed by aldehyde dehydrogenase (NAD+): HKBS1_0158, HKBS1_0239, aldA.
cis-3-Chloroallyl aldehyde <=> cis-3-Chloro-2-propene-1-ol. cis-3-Chloro-2-propene-1-ol + NAD+ <=> cis-3-Chloroallyl aldehyde + NADH + H+ (R05234, EC 1.1.1.1). Catalysed by alcohol dehydrogenase: adh; S-(hydroxymethyl)glutathione dehydrogenase / alcohol dehydrogenase: adhB; alcohol dehydrogenase, propanol-preferring: adhA.
cis-3-Chloro-2-propene-1-ol <=> cis-1,3-Dichloropropene. cis-1,3-Dichloropropene + H2O <=> cis-3-Chloro-2-propene-1-ol + Hydrochloric acid (R05368, EC 3.8.1.5). Catalysed by haloalkane dehalogenase: HKBS1_1926, HKBS1_2422, dhaA.
Chloroacetic acid <=> Chloroacetaldehyde. Chloroacetaldehyde + NAD+ + H2O <=> Chloroacetic acid + NADH + H+ (R05286, EC 1.2.1.3). Catalysed by aldehyde dehydrogenase (NAD+): HKBS1_0158, HKBS1_0239, aldA.
2-Chloroethanol <=> 1,2-Dichloroethane. 1,2-Dichloroethane + H2O <=> 2-Chloroethanol + Hydrochloric acid (R05284, EC 3.8.1.5). Catalysed by haloalkane dehalogenase: HKBS1_1926, HKBS1_2422, dhaA.
cis-2-Chloro-4-carboxymethylenebut-2-en-1,4-olide <=> 2-Chloromaleylacetate. cis-2-Chloro-4-carboxymethylenebut-2-en-1,4-olide + H2O <=> 2-Chloromaleylacetate (R05511, EC 3.1.1.45). Catalysed by carboxymethylenebutenolidase: HKBS1_2174.
Cobalt-precorrin 3 <=> Cobalt-precorrin 4. Cobalt-precorrin 3 + S-Adenosyl-L-methionine <=> Cobalt-precorrin 4 + S-Adenosyl-L-homocysteine (R05809, EC 2.1.1.131). Catalysed by precorrin-2 C20-methyltransferase / precorrin-3B C17-methyltransferase: cobI.
4-Fluoromuconolactone <=> 2-Maleylacetate. 4-Fluoromuconolactone + H2O <=> 2-Maleylacetate + Hydrofluoric acid (R08121, EC 3.1.1.45). Catalysed by carboxymethylenebutenolidase: HKBS1_2174.
Linamarin <=> Acetone cyanohydrin. Linamarin + H2O <=> Acetone cyanohydrin + beta-D-Glucose (R10040, EC 3.2.1.21). Catalysed by beta-glucosidase: bglS.
Biotin sulfoxide <=> Biotin. Biotin sulfoxide + NADPH + H+ <=> Biotin + NADP+ + H2O (R10127, EC 1.-.-.-). Catalysed by biotin/methionine sulfoxide reductase: bisC (HKBS1_1537).
(S)-2-Aminobutanoate <=> 2-Oxobutanoate. (S)-2-Aminobutanoate + 2-Oxoglutarate <=> 2-Oxobutanoate + L-Glutamate (R10991, EC 2.6.1.42). Catalysed by branched-chain amino acid aminotransferase: ilvE.
(S)-2-Aminobutanoate <=> gamma-L-Glutamyl-L-2-aminobutyrate. ATP + L-Glutamate + (S)-2-Aminobutanoate <=> ADP + Orthophosphate + gamma-L-Glutamyl-L-2-aminobutyrate (R10993, EC 6.3.2.2). Catalysed by glutamate---cysteine ligase: gshA.
Triacylated phosphatidyl-myo-inositol tetramannoside <=> Triacylated phosphatidyl-myo-inositol pentamannoside. beta-D-Mannosylphosphodecaprenol + Triacylated phosphatidyl-myo-inositol tetramannoside <=> Decaprenol phosphate + Triacylated phosphatidyl-myo-inositol pentamannoside (R11997, EC 2.4.1.-). Catalysed by alpha-1,2-mannosyltransferase: pimE (HKBS1_1239).
Bilirubin <=> Biliverdin. Bilirubin + Oxidised coenzyme F420-(gamma-Glu)n <=> Biliverdin + Reduced coenzyme F420-(gamma-Glu)n (R12481, EC 1.3.98.-). Catalysed by F420H(2)-dependent biliverdin reductase: HKBS1_2194.
Daidzin <=> Daidzein. Daidzin + H2O <=> Daidzein + beta-D-Glucose (R13051, EC 3.2.1.21). Catalysed by beta-glucosidase: bglS.
1,3,4,6-Tetrachloro-1,4-cyclohexadiene + H2O <=> 2,4,5-Trichloro-2,5-cyclohexadiene-1-ol + Hydrochloric acid (R05369, EC 3.8.1.5). Catalysed by haloalkane dehalogenase: HKBS1_1926, HKBS1_2422, dhaA.
2,4,5-Trichloro-2,5-cyclohexadiene-1-ol + H2O <=> 2,5-Dichloro-2,5-cyclohexadiene-1,4-diol + Hydrochloric acid (R05370, EC 3.8.1.5). Catalysed by haloalkane dehalogenase: HKBS1_1926, HKBS1_2422, dhaA.

Other genes on the map:
HKBS1_0799: hypothetical protein [K01822; EC 5.3.3.1]
atpB (HKBS1_1389): F0F1 ATP synthase subunit A [K02108]
atpF (HKBS1_1391): F0F1 ATP synthase subunit B [K02109]
atpH (HKBS1_1392): F0F1 ATP synthase subunit delta [K02109, K02113]
atpE (HKBS1_1390): F0F1 ATP synthase subunit C [K02110]
atpA (HKBS1_1393): F0F1 ATP synthase subunit alpha [K02111; EC 7.1.2.2, 7.2.2.1]
atpD (HKBS1_1395): F0F1 ATP synthase subunit beta [K02112; EC 7.1.2.2, 7.2.2.1]
atpC (HKBS1_1396): F0F1 ATP synthase subunit epsilon [K02114]
atpG (HKBS1_1394): F0F1 ATP synthase subunit gamma [K02115]
ctaD (HKBS1_3209): cytochrome c oxidase subunit I [K02274; EC 7.1.1.9]
ctaC (HKBS1_2326): cytochrome c oxidase subunit II [K02275; EC 7.1.1.9]
ctaE (HKBS1_2319): cytochrome c oxidase subunit III [K02276; EC 7.1.1.9]
pbpB (HKBS1_2289): penicillin-binding membrane protein PbpB [K03587; EC 3.4.16.4]
ndhA (HKBS1_0407): membrane NADH dehydrogenase [K03885; EC 1.6.5.9]
HKBS1_1905: putative dehydrogenase [K03885; EC 1.6.5.9]
ndh (HKBS1_1947): NADH dehydrogenase Ndh [K03885; EC 1.6.5.9]
qcrC (HKBS1_2320): cytochrome c family protein [K03889; EC 7.1.1.8]
qcrA (HKBS1_2321): putative iron-sulfur protein [K03890; EC 7.1.1.8]
qcrB (HKBS1_2322): ubiquinol-cytochrome C reductase QcrB [K03891; EC 7.1.1.8]
pbpA (HKBS1_0021): penicillin-binding protein [K05364]
dacB2 (HKBS1_3063): putative D-alanyl-D-alanine carboxypeptidase DacB2 [K07258; EC 3.4.16.4]
dacB1 (HKBS1_3526): putative penicillin-binding protein DacB1 [K07258; EC 3.4.16.4]
HKBS1_3840: D-alanyl-D-alanine carboxypeptidase [K07259; EC 3.4.16.4, 3.4.21.-]
HKBS1_4017: putative transmembrane protein [K13686; EC 2.4.2.46]
HKBS1_4030: putative transmembrane protein [K13687; EC 2.4.2.-]
HKBS1_1728: putative transmembrane protein [K14340; EC 2.4.1.-]
HKBS1_3498: putative acid phosphatase [K21302; EC 3.1.3.64]
HKBS1_3416: putative linoleoyl-CoA desaturase [K22769; EC 1.14.19.-]
HKBS1_3417: oxidoreductase [K22770]
HKBS1_2325: putative integral membrane protein [K27109; EC 7.1.1.9]
HKBS1_3455: hypothetical protein [K27775]

Modules complete in this genome:
Valine/isoleucine biosynthesis, pyruvate => valine / 2-oxobutanoate => isoleucine (M00019)
Serine biosynthesis, glycerate-3P => serine (M00020)
Cysteine biosynthesis, serine => cysteine (M00021)
GABA (gamma-Aminobutyrate) shunt (M00027)
Fumarate reductase, prokaryotes (M00150)
C10-C20 isoprenoid biosynthesis, bacteria (M00364)
C10-C20 isoprenoid biosynthesis, archaea (M00365)
Histidine biosynthesis, PRPP => histidine (M00026)
Ornithine biosynthesis, glutamate => ornithine (M00028)
De novo purine biosynthesis, PRPP + glutamine => IMP (M00048)
Adenine ribonucleotide biosynthesis, IMP => ADP,ATP (M00049)
Guanine ribonucleotide biosynthesis, IMP => GDP,GTP (M00050)
Pyrimidine ribonucleotide biosynthesis, UMP => UDP/UTP,CDP/CTP (M00052)
Deoxyribonucleotide biosynthesis, ADP/GDP/CDP/UDP => dATP/dGTP/dCTP/dUTP (M00053)
beta-Oxidation, acyl-CoA synthesis (M00086)
NADH:quinone oxidoreductase, prokaryotes (M00144)
Succinate dehydrogenase, prokaryotes (M00149)
Citrate cycle, first carbon oxidation, oxaloacetate => 2-oxoglutarate (M00010)
Citrate cycle, second carbon oxidation, 2-oxoglutarate => oxaloacetate (M00011)
Glyoxylate cycle (M00012)
Glycolysis, core module involving three-carbon compounds (M00002)
Gluconeogenesis, oxaloacetate => fructose-6P (M00003)
Pentose phosphate pathway (Pentose phosphate cycle) (M00004)
PRPP biosynthesis, ribose-5P => PRPP (M00005)
Pentose phosphate pathway, oxidative phase, glucose-6P => ribulose-5P (M00006)
Glycolysis (Embden-Meyerhof pathway), glucose => pyruvate (M00001)
NAD biosynthesis, aspartate => quinolinate => NAD (M00115)
Pantothenate biosynthesis, valine/L-aspartate => pantothenate (M00119)
Pentose phosphate pathway, non-oxidative phase, fructose-6P => ribose-5P (M00007)
Citrate cycle (TCA cycle, Krebs cycle) (M00009)
Proline biosynthesis, glutamate => proline (M00015)
Lysine biosynthesis, succinyl-DAP pathway, aspartate => lysine (M00016)
Methionine biosynthesis, aspartate => homoserine => methionine (M00017)
Threonine biosynthesis, aspartate => homoserine => threonine (M00018)
Coenzyme A biosynthesis, pantothenate => CoA (M00120)
Cobalamin biosynthesis, cobyrinate a,c-diamide => cobalamin (M00122)
Biotin biosynthesis, pimeloyl-ACP/CoA => biotin (M00123)
C5 isoprenoid biosynthesis, non-mevalonate pathway (M00096)
Acylglycerol degradation (M00098)
Propanoyl-CoA metabolism, propanoyl-CoA => succinyl-CoA (M00741)
Assimilatory sulfate reduction, sulfate => H2S (M00176)
Cytochrome bc1 complex respiratory unit (M00151)
Cytochrome c oxidase, prokaryotes (M00155)
UDP-Glc biosynthesis, Glc => UDP-Glc (M00549)
Glycine cleavage system (M00621)
UDP-Gal biosynthesis, Gal => UDP-Gal (M00554)
Dissimilatory nitrate reduction, nitrate => ammonia (M00530)
Isoleucine biosynthesis, threonine => 2-oxobutanoate => isoleucine (M00570)
F-type ATPase, prokaryotes and chloroplasts (M00157)
Phosphate acetyltransferase-acetate kinase pathway, acetyl-CoA => acetate (M00579)
Leucine biosynthesis, 2-oxoisovalerate => 2-oxoisocaproate (M00432)
Fatty acid biosynthesis, initiation (M00082)
Fatty acid biosynthesis, elongation (M00083)
Pyruvate oxidation, pyruvate => acetyl-CoA (M00307)
beta-Oxidation (M00087)
Phosphatidylethanolamine (PE) biosynthesis, PA => PS => PE (M00093)
Arginine biosynthesis, ornithine => arginine (M00844)
Siroheme biosynthesis, glutamyl-tRNA => siroheme (M00846)
dTDP-L-Rha biosynthesis, Glc-1P => dTDP-L-Rha (M00793)
Glycogen biosynthesis, glucose-1P => glycogen/starch (M00854)
Lipoic acid biosynthesis, plants and bacteria, octanoyl-ACP => dihydrolipoyl-E2/H (M00881)
Pyrimidine deoxyribonucleotide biosynthesis, UDP => dTTP (M00938)
Proline degradation, proline => glutamate (M00970)
Proline metabolism (M00972)
Heme biosynthesis, bacteria, glutamyl-tRNA => coproporphyrin III => heme (M00926)
UDP-GlcNAc biosynthesis, prokaryotes, Fru-6P => UDP-GlcNAc (M00909)
Pyridoxal phosphate biosynthesis, R5P + glyceraldehyde-3P + glutamine => pyridoxal-P (M00916)
UDP-MurNAc biosynthesis, Fru-6P => UDP-MurNAc (M00995)
GDP-L-Fuc biosynthesis, GDP-Man => GDP-L-Fuc (M01016)
Ergothioneine biosynthesis, bacteria, histidine => ergothioneine (M01062)
Ornithine-ammonia cycle (M00978)
Galactofuranan biosynthesis, decaprenyl phosphate + UDP-GlcNAc (+ dTDP-Rha/UDP-Galf) => GL-5 (M00888)
Mycolic acid biosynthesis, meromycolic acid + alpha-carboxyacyl-CoA + trehalose => TMM => TDM/mAGP/GMM (M00887)
UDP-Galf biosynthesis, UDP-Glc => UDP-Galf (M01004)
Meromycolic acid biosynthesis, initiation and elongation FAS II (KasA) (M00885)
Methylcitrate cycle (M00982)
GDP-Man biosynthesis, Fru-6P => GDP-Man (M01000)
GDP-D-Rha biosynthesis, GDP-Man => GDP-D-Rha (M01018)
Meromycolic acid biosynthesis, initiation and elongation FAS II (KasA and KasB) (M00886)

Related pathways:
Glycolysis / Gluconeogenesis; Citrate cycle (TCA cycle); Pentose phosphate pathway; Pentose and glucuronate interconversions; Fructose and mannose metabolism; Galactose metabolism; Ascorbate and aldarate metabolism; Fatty acid biosynthesis; Fatty acid degradation; Mycolic acid biosynthesis; Steroid biosynthesis; Secondary bile acid biosynthesis; Ubiquinone and other terpenoid-quinone biosynthesis; Oxidative phosphorylation; Arginine biosynthesis; Purine metabolism; Pyrimidine metabolism; Alanine, aspartate and glutamate metabolism; Glycine, serine and threonine metabolism; Monobactam biosynthesis; Cysteine and methionine metabolism; Valine, leucine and isoleucine degradation; Valine, leucine and isoleucine biosynthesis; Lysine biosynthesis; Lysine degradation; Penicillin and cephalosporin biosynthesis; Arginine and proline metabolism; Carbapenem biosynthesis; Histidine metabolism; Tyrosine metabolism; Phenylalanine metabolism; Chlorocyclohexane and chlorobenzene degradation; Benzoate degradation; Fluorobenzoate degradation; Tryptophan metabolism; Phenylalanine, tyrosine and tryptophan biosynthesis; Novobiocin biosynthesis; beta-Alanine metabolism; Taurine and hypotaurine metabolism; Selenocompound metabolism; Cyanoamino acid metabolism; D-Amino acid metabolism; Glutathione metabolism; Starch and sucrose metabolism; Other types of O-glycan biosynthesis; Mannose type O-glycan biosynthesis; Amino sugar and nucleotide sugar metabolism; Streptomycin biosynthesis; Polyketide sugar unit biosynthesis; Acarbose and validamycin biosynthesis; Lipopolysaccharide biosynthesis; O-Antigen nucleotide sugar biosynthesis; O-Antigen repeat unit biosynthesis; Exopolysaccharide biosynthesis; Peptidoglycan biosynthesis; Teichoic acid biosynthesis; Glycerolipid metabolism; Inositol phosphate metabolism; Glycerophospholipid metabolism; Ether lipid metabolism; Lipoarabinomannan (LAM) biosynthesis; Arabinogalactan biosynthesis - Mycobacterium; alpha-Linolenic acid metabolism; Sphingolipid metabolism; Pyruvate metabolism; Dioxin degradation; Xylene degradation; Toluene degradation; Chloroalkane and chloroalkene degradation; Naphthalene degradation; Aminobenzoate degradation; Glyoxylate and dicarboxylate metabolism; Propanoate metabolism; Styrene degradation; Butanoate metabolism; C5-Branched dibasic acid metabolism; One carbon pool by folate; Methane metabolism; Carbon fixation by Calvin cycle; Other carbon fixation pathways; Thiamine metabolism; Riboflavin metabolism; Vitamin B6 metabolism; Nicotinate and nicotinamide metabolism; Pantothenate and CoA biosynthesis; Biotin metabolism; Lipoic acid metabolism; Folate biosynthesis; Porphyrin metabolism; Terpenoid backbone biosynthesis; Limonene degradation; Carotenoid biosynthesis; Pinene, camphor and geraniol degradation; Nitrogen metabolism; Sulfur metabolism; Caprolactam degradation; Degradation of flavonoids; Drug metabolism - other enzymes; Steroid degradation; Biosynthesis of various plant secondary metabolites; Biosynthesis of unsaturated fatty acids; Biosynthesis of siderophore group nonribosomal peptides
